Fatty acid synthesis in Colibacter massiliensis Marseille P2911
Subsystem of EMBL GEMs Colibacter massiliensis Marseille P2911, a genome-scale metabolic model of Colibacter massiliensis Marseille P2911. It holds 4 reactions and 2 genes.
The model file names no subsystems; reactions are grouped by the subsystem or pathway that their identifiers have in BiGG, VMH, KEGG or MetaCyc, so a group may be only a fragment of its pathway.

1. Fatty acid biosynthesis (n-C10:0)
   Acetoacetyl-ACP + 11 H+ + 3 Malonyl-[acyl-carrier protein] + 8 NADPH -> 3 Acyl carrier protein + 3 CO2 + Decanoyl-ACP (n-C10:0ACP) + 4 H2O + 8 NADP+  (cytosol)

2. B-ketoacyl synthetase (octadecanoate), EC 2.3.1.41
   Acetyl-CoA + 23 H+ + 8 Malonyl-CoA + 16 NADPH -> 8 CO2 + 9 CoA + 7 H2O + 16 NADP+ + Octadecanoate (n-C18:0)  (cytosol)
   Genes: WP_075572043.1 and WP_075572048.1

3. B-ketoacyl synthetase (n-C18:1)
   Acetyl-CoA + 22 H+ + 8 Malonyl-CoA + 15 NADPH -> 8 CO2 + 9 CoA + 7 H2O + 15 NADP+ + Octadecenoate (n-C18:1)  (cytosol)
   Genes: WP_075572043.1 and WP_075572048.1

4. B-ketoacyl synthetase (n-C16:1)
   Acetyl-CoA + 19 H+ + 7 Malonyl-CoA + 13 NADPH -> 7 CO2 + 8 CoA + 6 H2O + Hexadecenoate (n-C16:1) + 13 NADP+  (cytosol)
   Genes: WP_075572043.1 and WP_075572048.1